Reactions with no subsystem in Symbiobacterium thermophilum (strain T / IAM 14863) (part 1 of 5)
Subsystem of Path2Models BMID000000140918, a genome-scale metabolic model of Symbiobacterium thermophilum (strain T / IAM 14863). It holds 691 reactions and 501 genes.

1. R07464
   4-methyl-5-(2-phosphonatooxyethyl)thiazole(2-) <=> C15815 + 1-deoxy-D-xylulose 5-phosphate(2-) + L-tyrosine zwitterion  (intracellular)
   Genes: STH354

2. MNXR24802_i, EC 2.8.1.10
   2-iminoacetate + 1-deoxy-D-xylulose 5-phosphate(2-) + a thiocarboxy-adenylated-[ThiS-Protein] <=> a ThiS sulfur-carrier protein + 2 H2O + (R,Z)- 2-(2-carboxy-4-methylthiazol-5(2H)-ylidene)ethyl phosphate  (intracellular)

3. MNXR24017_i, EC 2.7.7.73
   diphosphate(3-) + a carboxy-adenylated-[ThiS sulfur-carrier protein] <=> a ThiS sulfur-carrier protein + ATP  (intracellular)

4. RXN-14007
   1-methylthio-xylulose 5-phosphate: C6H11O7PS + 2 H(+) <=> 1-deoxy-D-xylulose 5-phosphate(2-) + methanethiol  (intracellular)

5. O-acetyl-L-homoserine:methanethiol 3-amino-3-carboxypropyltransferase, EC 2.5.1.49, 4.2.99.10
   H(+) + acetate + L-methionine zwitterion <=> methanethiol + O-acetyl-L-homoserine zwitterion  (intracellular)
   Genes: MetaCyc_GJMM_2765_MONOMER or MetaCyc_GJMM_2881_MONOMER

6. MNXR57578_i, EC 4.1.99.19
   2 H(+) + 2-iminoacetate + 5'-deoxyadenosine + L-methionine zwitterion + 4-methylphenol + an oxidized electron acceptor <=> S-adenosyl-L-methionine + AH2 + L-tyrosine zwitterion  (intracellular)
   Genes: MetaCyc_GJMM_396_MONOMER

7. succinate:acceptor oxidoreductase, EC 1.3.99.1
   AH2 + fumarate(2-) <=> succinate(2-) + an oxidized electron acceptor  (intracellular)
   Genes: STH2637 or STH2638 or STH2639 or STH2640 or STH3174 or STH3175 or STH3176 or STH474 or MetaCyc_GJMM_2721_MONOMER or MetaCyc_GJMM_2722_MONOMER or MetaCyc_GJMM_3280_MONOMER or MetaCyc_GJMM_3278_MONOMER

8. MNXR62680_i, EC 1.3.99.-
   AH2 + (2E)-3-[(3aS,4S,5R,7aS)-5-hydroxy-7a-methyl-1-oxo-octahydro-1H-inden-4-yl]prop-2-enoyl-CoA <=> 5-hydroxy-3-[(3aS,4S,5R,7aS)-7a-methyl-1,5-dioxo-octahydro-1H-inden-4-yl]propanoyl-CoA + an oxidized electron acceptor  (intracellular)
   Genes: MetaCyc_GJMM_1640_MONOMER

9. MNXR22342_i, EC 1.1.1.145
   H(+) + NADPH + 3-[(3aS,4S,7aS)-7a-methyl-1,5-dioxo-octahydro-1H-inden-4-yl]propanoyl-CoA <=> 5-hydroxy-3-[(3aS,4S,5R,7aS)-7a-methyl-1,5-dioxo-octahydro-1H-inden-4-yl]propanoyl-CoA + NADP(+)  (intracellular)

10. MNXR63866_i
   chromium(6+) + dioxygen + 2 NADPH <=> chromium(3+) + hydrogen peroxide + 2 NADP(+)  (intracellular)
   Genes: MetaCyc_GJMM_450_MONOMER or MetaCyc_GJMM_503_MONOMER

11. RXN-14050
   1-pyrroline-3-hydroxy-5-carboxylate + NADP(+) + 2 H2O <=> NADPH + H(+) + 4-hydroxy-L-glutamate: C5H8NO5  (intracellular)
   Genes: MetaCyc_GJMM_690_MONOMER or MetaCyc_GJMM_2825_MONOMER

12. MNXR3146_i, EC 1.1.1.86
   H(+) + (S)-2-hydroxy-2-ethyl-3-oxobutanoate + NADPH <=> (2R,3R)-2,3-dihydroxy-3-methylpentanoate + NADP(+)  (intracellular)
   Genes: MetaCyc_GJMM_2772_MONOMER

13. MNXR61944_i, EC 2.3.1.86
   H(+) + NADH(2-) + acetyl-CoA(4-) + NADPH + malonyl-CoA <=> CoA + CO(2) + acyl-CoA + NADP(+) + NAD(+)  (intracellular)
   Genes: MetaCyc_GJMM_2265_MONOMER

14. Acyl-CoA hydrolase, EC 3.1.2.18, 3.1.2.19, 3.1.2.20
   H2O + acyl-CoA <=> H(+) + CoA + fatty acid anion  (intracellular)
   Genes: MetaCyc_GJMM_79_MONOMER

15. N-Acyl-D-amino acid amidohydrolase, EC 3.5.1.81
   H2O + a N-acyl-D-amino acid <=> fatty acid anion + a D-amino acid  (intracellular)
   Genes: MetaCyc_GJMM_3274_MONOMER

16. MNXR61872_i, EC 3.5.1.14
   H2O + an N-acylated aliphatic-L-amino acid <=> fatty acid anion + an aliphatic L-amino acid  (intracellular)
   Genes: MetaCyc_GJMM_1217_MONOMER

17. Carboxylic-ester hydrolase, EC 3.1.1.1
   H(+) + fatty acid anion + a primary alcohol <=> carboxylic ester + H2O  (intracellular)
   Genes: MetaCyc_GJMM_1972_MONOMER

18. aldehyde:ferredoxin oxidoreductase, EC 1.2.7.5
   3 H(+) + 2 reduced ferredoxin + fatty acid anion <=> 2 oxidized ferredoxin + H2O + aldehyde  (intracellular)
   Genes: MetaCyc_GJMM_2124_MONOMER or MetaCyc_GJMM_2682_MONOMER or MetaCyc_GJMM_2985_MONOMER or MetaCyc_GJMM_3394_MONOMER or MetaCyc_GJMM_3409_MONOMER

19. MNXR61479_i, EC 1.2.7.2
   CO(2) + reduced ferredoxin + propanoyl-CoA <=> CoA + 2-oxobutanoate + oxidized ferredoxin  (intracellular)
   Genes: MetaCyc_GJMM_1386_MONOMER

20. RXN-14033
   alpha-aminobutyric acid + H2O <=> 2-oxobutanoate + NH4(+) + 2 H(+)  (intracellular)
   Genes: MetaCyc_GJMM_891_MONOMER or MetaCyc_GJMM_1060_MONOMER

21. MNXR5580_i, EC 4.4.1.1
   NH4(+) + 2-oxobutanoate <=> L-homoserine zwitterion  (intracellular)
   Genes: MetaCyc_GJMM_891_MONOMER or MetaCyc_GJMM_1060_MONOMER

22. RXN-14049
   L-homoserine zwitterion <=> H(+) + 2-aminobut-2-enoate: C4H6NO2 + H2O  (intracellular)
   Genes: MetaCyc_GJMM_891_MONOMER or MetaCyc_GJMM_1060_MONOMER

23. RXN-14048
   L-cystathionine dizwitterion <=> H(+) + 2-aminobut-2-enoate: C4H6NO2 + L-cysteine zwitterion  (intracellular)
   Genes: MetaCyc_GJMM_891_MONOMER or MetaCyc_GJMM_1060_MONOMER

24. O3-acetyl-L-serine:thiosulfate 2-amino-2-carboxyethyltransferase (reducing, L-cysteine-forming), EC 2.5.1.47, 2.5.1.49, 4.2.99.8
   H(+) + thioredoxin + trioxidosulfanidosulfate(1-) + O-acetyl-L-serine zwitterion <=> thioredoxin disulfide + acetate + L-cysteine zwitterion + HSO(3)(-)  (intracellular)
   Genes: STH1137 or STH2681 or STH2782

25. citrate oxaloacetate-lyase (forming acetate from the pro-S carboxymethyl group of citrate), EC 4.1.3.6
   citrate <=> acetate + oxaloacetate  (intracellular)
   Genes: STH2542

26. MNXR62394_i, EC 1.2.5.1
   H2O + pyruvate + L-glutamine residue <=> CO(2) + an ubiquinol + acetate  (intracellular)
   Genes: MetaCyc_GJMM_455_MONOMER or MetaCyc_GJMM_456_MONOMER

27. MNXR61449_i, EC 1.10.2.2
   2 a reduced c-type cytochrome + L-glutamine residue <=> an ubiquinol + 2 ferricytochrome c  (intracellular)

28. MNXR63940_i, EC 1.7.99.4
   nitrite + H2O + L-glutamine residue <=> an ubiquinol + nitrate  (intracellular)
   Genes: MetaCyc_GJMM_977_MONOMER or MetaCyc_GJMM_2129_MONOMER

29. MNXR63948_i, EC 1.3.5.2, 1.3.99.11
   (S)-dihydroorotate + L-glutamine residue <=> an ubiquinol + orotate  (intracellular)
   Genes: MetaCyc_GJMM_1329_MONOMER

30. MNXR63912_i, EC 1.6.5.3, 1.6.5.9
   H(+) + NADH(2-) + L-glutamine residue <=> an ubiquinol + NAD(+)  (intracellular)
   Genes: MetaCyc_GJMM_446_MONOMER or MetaCyc_GJMM_1023_MONOMER or MetaCyc_GJMM_1655_MONOMER or MetaCyc_GJMM_1656_MONOMER or MetaCyc_GJMM_1657_MONOMER or MetaCyc_GJMM_1658_MONOMER or MetaCyc_GJMM_1659_MONOMER or MetaCyc_GJMM_1660_MONOMER or MetaCyc_GJMM_1661_MONOMER or MetaCyc_GJMM_1662_MONOMER or MetaCyc_GJMM_1663_MONOMER or MetaCyc_GJMM_1664_MONOMER or MetaCyc_GJMM_1665_MONOMER or MetaCyc_GJMM_1666_MONOMER or MetaCyc_GJMM_1667_MONOMER or MetaCyc_GJMM_2866_MONOMER or MetaCyc_GJMM_2867_MONOMER or MetaCyc_GJMM_2868_MONOMER or MetaCyc_GJMM_2869_MONOMER or MetaCyc_GJMM_2870_MONOMER or MetaCyc_GJMM_2871_MONOMER or MetaCyc_GJMM_2872_MONOMER or MetaCyc_GJMM_2873_MONOMER or MetaCyc_GJMM_2874_MONOMER or MetaCyc_GJMM_2875_MONOMER or MetaCyc_GJMM_2876_MONOMER or MetaCyc_GJMM_3204_MONOMER

31. MNXR62045_i, EC 1.6.5.3
   5 H(+) + NADH(2-) + L-glutamine residue <=> 4 H(+) + an ubiquinol + NAD(+)  (intracellular)
   Genes: MetaCyc_GJMM_446_MONOMER or MetaCyc_GJMM_1023_MONOMER or MetaCyc_GJMM_1655_MONOMER or MetaCyc_GJMM_1656_MONOMER or MetaCyc_GJMM_1657_MONOMER or MetaCyc_GJMM_1658_MONOMER or MetaCyc_GJMM_1659_MONOMER or MetaCyc_GJMM_1660_MONOMER or MetaCyc_GJMM_1661_MONOMER or MetaCyc_GJMM_1662_MONOMER or MetaCyc_GJMM_1663_MONOMER or MetaCyc_GJMM_1664_MONOMER or MetaCyc_GJMM_1665_MONOMER or MetaCyc_GJMM_1666_MONOMER or MetaCyc_GJMM_1667_MONOMER or MetaCyc_GJMM_2866_MONOMER or MetaCyc_GJMM_2867_MONOMER or MetaCyc_GJMM_2868_MONOMER or MetaCyc_GJMM_2869_MONOMER or MetaCyc_GJMM_2870_MONOMER or MetaCyc_GJMM_2871_MONOMER or MetaCyc_GJMM_2872_MONOMER or MetaCyc_GJMM_2873_MONOMER or MetaCyc_GJMM_2874_MONOMER or MetaCyc_GJMM_2875_MONOMER or MetaCyc_GJMM_2876_MONOMER or MetaCyc_GJMM_3204_MONOMER

32. MNXR63900_i, EC 1.1.5.3
   L-glutamine residue + sn-glycerol 3-phosphate(2-) <=> an ubiquinol + glycerone phosphate  (intracellular)
   Genes: MetaCyc_GJMM_469_MONOMER or MetaCyc_GJMM_2054_MONOMER

33. MNXR63906_i, EC 1.10.3.-
   4 H(+) + 2 H2O + 2 L-glutamine residue <=> 4 H(+) + 2 an ubiquinol + dioxygen  (intracellular)
   Genes: MetaCyc_GJMM_686_MONOMER or MetaCyc_GJMM_687_MONOMER or MetaCyc_GJMM_1760_MONOMER or MetaCyc_GJMM_1761_MONOMER

34. MNXR62587_i, EC 1.10.3.10, 1.10.3.11
   5 H(+) + 2 H2O + 2 L-glutamine residue <=> 5 H(+) + 2 an ubiquinol + dioxygen  (intracellular)
   Genes: MetaCyc_GJMM_686_MONOMER or MetaCyc_GJMM_687_MONOMER or MetaCyc_GJMM_1760_MONOMER or MetaCyc_GJMM_1761_MONOMER

35. MNXR64189_i, EC 1.3.5.1
   succinate(2-) + L-glutamine residue <=> an ubiquinol + fumarate(2-)  (intracellular)
   Genes: MetaCyc_GJMM_2721_MONOMER or MetaCyc_GJMM_2722_MONOMER or MetaCyc_GJMM_2723_MONOMER or MetaCyc_GJMM_2724_MONOMER or MetaCyc_GJMM_3280_MONOMER or MetaCyc_GJMM_3279_MONOMER

36. MNXR63984_i
   H(+) + an ubiquinol + (S)-1-pyrroline-5-carboxylate <=> L-proline + L-glutamine residue  (intracellular)
   Genes: MetaCyc_GJMM_689_MONOMER

37. MNXR36926_i, EC 3.4.13.9
   L-proline + an L-amino acid <=> a dipeptide with proline at carboxy terminal + H2O  (intracellular)
   Genes: MetaCyc_GJMM_834_MONOMER or MetaCyc_GJMM_887_MONOMER or MetaCyc_GJMM_1935_MONOMER

38. MNXR52112_i, EC 1.3.5.4
   succinate(2-) + a menaquinone <=> a menaquinol + fumarate(2-)  (intracellular)
   Genes: MetaCyc_GJMM_2724_MONOMER

39. MNXR52426_i, EC 1.7.5.1
   2 H(+) + nitrite + H2O + a menaquinone <=> 2 H(+) + nitrate + a menaquinol  (intracellular)
   Genes: MetaCyc_GJMM_977_MONOMER or MetaCyc_GJMM_2129_MONOMER

40. MNXR63898_i, EC 1.12.99.6
   2 H(+) + H2 + a menaquinone <=> 2 H(+) + a menaquinol  (intracellular)
   Genes: MetaCyc_GJMM_2683_MONOMER

41. MNXR63934_i, EC 1.3.5.3
   protoporphyrinogen(2-) + 3 a menaquinone <=> 3 a menaquinol + Protoporphyrin  (intracellular)

42. MNXR52452_i, EC 1.1.5.4
   a menaquinol + oxaloacetate <=> a menaquinone + (S)-malate  (intracellular)

43. MNXR52141_i, EC 2.1.1.-, 2.1.1.163
   S-adenosyl-L-homocysteine + a menaquinone <=> a demethylmenaquinone + S-adenosyl-L-methionine  (intracellular)
   Genes: MetaCyc_GJMM_2596_MONOMER

44. MNXR63990_i, EC 2.8.1.8
   2 5'-deoxyadenosine + 2 L-methionine zwitterion + a [lipoyl-carrier protein] N6-lipoyl-L-lysine <=> 2 S-adenosyl-L-methionine + a [lipoyl-carrier protein] N6-octanoyl-L-lysine + 2 hydrogen sulfide  (intracellular)
   Genes: MetaCyc_GJMM_2228_MONOMER

45. MNXR63877_i
   ATP + octanoate + lipoylprotein <=> diphosphate(3-) + AMP + a [lipoyl-carrier protein] N6-octanoyl-L-lysine  (intracellular)
   Genes: MetaCyc_GJMM_603_MONOMER or MetaCyc_GJMM_1582_MONOMER or MetaCyc_GJMM_1988_MONOMER

46. MNXR63989_i, EC 2.3.1.181
   an octanoyl-[acp] + lipoylprotein <=> a [lipoyl-carrier protein] N6-octanoyl-L-lysine + holo-[acyl-carrier protein]  (intracellular)

47. MNXR37884_i, EC 2.3.1.41
   CO(2) + a 3-oxo-myristoyl-[acp] + holo-[acyl-carrier protein] <=> a dodecanoyl-[acp] + a malonyl-[acp]  (intracellular)
   Genes: MetaCyc_GJMM_1517_MONOMER or MetaCyc_GJMM_2265_MONOMER

48. RXN3O-1803
   a palmitoyl-[acp] + a malonyl-[acp] <=> a 3-oxo-stearoyl-[acp] + CO(2) + holo-[acyl-carrier protein]  (intracellular)
   Genes: MetaCyc_GJMM_1517_MONOMER or MetaCyc_GJMM_2265_MONOMER

49. MNXR23932_i, EC 1.1.1.100
   H(+) + a 3-oxo-stearoyl-[acp] + NADPH <=> a (R)-3-hydroxystearoyl-[acp] + NADP(+)  (intracellular)
   Genes: MetaCyc_GJMM_2265_MONOMER

50. MNXR23933_i, EC 4.2.1.59
   a trans-octadec-2-enoyl-[acp] + H2O <=> a (R)-3-hydroxystearoyl-[acp]  (intracellular)

51. MNXR23861_i, EC 1.1.1.100
   H(+) + NADPH + an acetoacetyl-[acp] <=> NADP(+) + a (R)-3-hydroxybutanoyl-[acp]  (intracellular)
   Genes: MetaCyc_GJMM_619_MONOMER or MetaCyc_GJMM_864_MONOMER or MetaCyc_GJMM_1028_MONOMER or MetaCyc_GJMM_1520_MONOMER or MetaCyc_GJMM_2265_MONOMER

52. MNXR20006_i, EC 4.2.1.59
   H2O + a crotonyl-[acp] <=> a (R)-3-hydroxybutanoyl-[acp]  (intracellular)
   Genes: MetaCyc_GJMM_2265_MONOMER

53. RXN3O-5293
   a stearoyl-[acp] + NADP(+) <=> a trans-octadec-2-enoyl-[acp] + NADPH + H(+)  (intracellular)
   Genes: MetaCyc_GJMM_2265_MONOMER

54. MNXR23934_i, EC 1.3.1.9
   H(+) + NADH(2-) + a trans-octadec-2-enoyl-[acp] <=> a stearoyl-[acp] + NAD(+)  (intracellular)

55. RXN3O-5304
   a stearoyl-[acp] + CoA <=> stearoyl-CoA(4-) + holo-[acyl-carrier protein]  (intracellular)
   Genes: MetaCyc_GJMM_2265_MONOMER

56. MNXR36837_i, EC 2.3.1.41
   CO(2) + a 3-oxoacyl-[acp] + holo-[acyl-carrier protein] <=> a 2,3,4-saturated fatty acyl-[acp] + a malonyl-[acp]  (intracellular)
   Genes: MetaCyc_GJMM_1020_MONOMER or MetaCyc_GJMM_1517_MONOMER or MetaCyc_GJMM_2265_MONOMER

57. MNXR20331_i, EC 1.3.1.10
   H(+) + a trans-2-enoyl-[acyl-carrier protein] + NADPH <=> NADP(+) + a 2,3,4-saturated fatty acyl-[acp]  (intracellular)
   Genes: MetaCyc_GJMM_2265_MONOMER

58. MNXR63931_i, EC 2.3.1.51
   a 1,2-diacylglycerol-3-phosphate + holo-[acyl-carrier protein] <=> 1-acyl-sn-glycerol 3-phosphate + a 2,3,4-saturated fatty acyl-[acp]  (intracellular)

59. acyl-ACP:1-acyl-sn-glycerol-3-phosphate 2-O-acyltransferase, EC 2.3.1.51
   a 1,2-diacylglycerol-3-phosphate + holo-[acyl-carrier protein] <=> 1-acyl-sn-glycerol 3-phosphate + acyl-[acyl-carrier protein]  (intracellular)
   Genes: MetaCyc_GJMM_1738_MONOMER

60. acyl-ACP:sn-glycerol-3-phosphate 1-O-acyltransferase, EC 2.3.1.15
   sn-glycerol 3-phosphate(2-) + acyl-[acyl-carrier protein] <=> 1-acyl-sn-glycerol 3-phosphate + holo-[acyl-carrier protein]  (intracellular)
   Genes: MetaCyc_GJMM_1516_MONOMER

61. MNXR47463_i, EC 2.3.1.41
   CO(2) + an acetoacetyl-[acp] + holo-[acyl-carrier protein] <=> acetyl-[acyl-carrier protein] + a malonyl-[acp]  (intracellular)
   Genes: MetaCyc_GJMM_1020_MONOMER or MetaCyc_GJMM_2265_MONOMER

62. MNXR62017_i, EC 2.3.1.39
   H(+) + holo-[acyl-carrier protein] + malonyl-CoA <=> CoA + a malonyl-[acp]  (intracellular)
   Genes: MetaCyc_GJMM_1519_MONOMER or MetaCyc_GJMM_2265_MONOMER

63. MNXR37881_i, EC 2.3.1.41
   CO(2) + a 3-oxo-octanoyl-[acp] + holo-[acyl-carrier protein] <=> a malonyl-[acp] + a hexanoyl-[acp]  (intracellular)
   Genes: MetaCyc_GJMM_1517_MONOMER

64. MNXR24531_i, EC 2.3.1.41
   CoA + CO(2) + a 3-oxo-behenoyl-[acp] <=> icosanoyl-CoA(4-) + a malonyl-[acp]  (intracellular)
   Genes: MetaCyc_GJMM_1020_MONOMER or MetaCyc_GJMM_1517_MONOMER

65. MNXR37882_i, EC 2.3.1.41
   CO(2) + a 3-oxo-decanoyl-[acp] + holo-[acyl-carrier protein] <=> an octanoyl-[acp] + a malonyl-[acp]  (intracellular)
   Genes: MetaCyc_GJMM_1517_MONOMER

66. MNXR23869_i, EC 1.3.1.39
   H(+) + NADPH + a trans oct-2-enoyl-[acp] <=> NADP(+) + an octanoyl-[acp]  (intracellular)
   Genes: MetaCyc_GJMM_2653_MONOMER or MetaCyc_GJMM_3026_MONOMER

67. MNXR63794_i, EC 2.3.1.41
   H(+) + an octanoyl-[acp] + malonyl-CoA <=> CoA + CO(2) + a 3-oxo-decanoyl-[acp]  (intracellular)
   Genes: MetaCyc_GJMM_1517_MONOMER or MetaCyc_GJMM_2265_MONOMER

68. MNXR23871_i, EC 1.1.1.100
   H(+) + NADPH + a 3-oxo-decanoyl-[acp] <=> NADP(+) + an (R)-3-hydroxydecanoyl-[acp]  (intracellular)
   Genes: MetaCyc_GJMM_619_MONOMER or MetaCyc_GJMM_864_MONOMER or MetaCyc_GJMM_1028_MONOMER or MetaCyc_GJMM_1520_MONOMER

69. MNXR20342_i, EC 4.2.1.59
   H2O + a trans-Δ2-decenoyl-[acp] <=> an (R)-3-hydroxydecanoyl-[acp]  (intracellular)
   Genes: MetaCyc_GJMM_2265_MONOMER

70. MNXR23864_i, EC 1.1.1.100
   H(+) + NADPH + a 3-oxo-hexanoyl-[acp] <=> an (R)-3-hydroxyhexanoyl-[acp] + NADP(+)  (intracellular)
   Genes: MetaCyc_GJMM_2265_MONOMER

71. MNXR23865_i, EC 4.2.1.59
   H2O + a trans hex-2-enoyl-[acp] <=> an (R)-3-hydroxyhexanoyl-[acp]  (intracellular)

72. MNXR23880_i, EC 1.3.1.39
   H(+) + NADPH + a trans tetradec-2-enoyl-[acp] <=> NADP(+) + a myristoyl-[acp]  (intracellular)
   Genes: MetaCyc_GJMM_2265_MONOMER

73. MNXR63797_i, EC 2.3.1.41
   H(+) + a myristoyl-[acp] + malonyl-CoA <=> CoA + CO(2) + a 3-oxo-palmitoyl-[acp]  (intracellular)
   Genes: MetaCyc_GJMM_1517_MONOMER or MetaCyc_GJMM_2265_MONOMER

74. MNXR23882_i, EC 1.1.1.100
   H(+) + NADPH + a 3-oxo-palmitoyl-[acp] <=> an (R)-3-hydroxypalmitoyl-[acp] + NADP(+)  (intracellular)
   Genes: MetaCyc_GJMM_619_MONOMER or MetaCyc_GJMM_864_MONOMER or MetaCyc_GJMM_1028_MONOMER or MetaCyc_GJMM_1520_MONOMER

75. MNXR20008_i, EC 4.2.1.59
   H2O + a trans hexadecenoyl-[acp] <=> an (R)-3-hydroxypalmitoyl-[acp]  (intracellular)

76. MNXR23883_i, EC 1.3.1.39
   H(+) + NADPH + a trans hexadecenoyl-[acp] <=> a palmitoyl-[acp] + NADP(+)  (intracellular)
   Genes: MetaCyc_GJMM_2265_MONOMER

77. MNXR63788_i, EC 2.3.1.41
   H(+) + a palmitoyl-[acp] + malonyl-CoA <=> a 3-oxo-stearoyl-[acp] + CoA + CO(2)  (intracellular)
   Genes: MetaCyc_GJMM_1517_MONOMER

78. 3-methyl-2-oxobutanoate:[dihydrolipoyllysine-residue (2-methylpropanoyl)transferase] lipoyllysine 2-oxidoreductase (decarboxylating, acceptor-2-methylpropanoylating), EC 1.2.4.4
   H(+) + 3-methyl-2-oxobutanoate + Enzyme N6-(lipoyl)lysine <=> CO(2) + [Dihydrolipoyllysine-residue (2-methylpropanoyl)transferase] S-(2-methylpropanoyl)dihydrolipoyllysine  (intracellular)
   Genes: STH2161 or STH2162 or STH583

79. (S)-3-Methyl-2-oxopentanoate:[dihydrolipoyllysine-residue (2-methylpropanoyl)transferase] lipoyllysine 2-oxidoreductase (decarboxylating, acceptor-2-methylpropanoylating), EC 1.2.4.4
   H(+) + (S)-3-methyl-2-oxovalerate + Enzyme N6-(lipoyl)lysine <=> CO(2) + [Dihydrolipoyllysine-residue (2-methylpropanoyl)transferase] S-(2-methylbutanoyl)dihydrolipoyllysine  (intracellular)
   Genes: STH2161 or STH2162 or STH583

80. 4-methyl-2-oxopentanoate:[dihydrolipoyllysine-residue (2-methylpropanoyl)transferase] lipoyllysine 2-oxidoreductase (decarboxylating, acceptor-2-methylpropanoylating), EC 1.2.4.4
   H(+) + 4-methyl-2-oxopentanoate + Enzyme N6-(lipoyl)lysine <=> CO(2) + [Dihydrolipoyllysine-residue (2-methylpropanoyl)transferase] S-(3-methylbutanoyl)dihydrolipoyllysine  (intracellular)
   Genes: STH2161 or STH2162 or STH583

81. pyruvate:NAD+ 2-oxidoreductase (CoA-acetylating), EC 1.2.1.-, 1.2.1.51, 1.2.4.1, 1.8.1.4, 2.3.1.12
   CoA + pyruvate + NAD(+) <=> NADH(2-) + CO(2) + acetyl-CoA(4-)  (intracellular)
   Genes: STH115 or STH2163 or STH3262 or STH3264 or STH411 or STH412 or STH413 or STH414 or MetaCyc_GJMM_453_MONOMER or MetaCyc_GJMM_454_MONOMER or MetaCyc_GJMM_455_MONOMER or MetaCyc_GJMM_456_MONOMER

82. Acetyl-CoA:carbon-dioxide ligase (ADP-forming), EC 6.4.1.2
   acetyl-CoA(4-) + Carboxybiotin-carboxyl-carrier protein <=> malonyl-CoA(5-) + Holo-[carboxylase]  (intracellular)
   Genes: STH1190 or STH1191 or STH1572

83. biotin-carboxyl-carrier-protein:carbon-dioxide ligase (ADP-forming), EC 6.3.4.14
   ATP + bicarbonate + Holo-[carboxylase] <=> Carboxybiotin-carboxyl-carrier protein + ADP + phosphate  (intracellular)
   Genes: STH1191 or STH1190 or STH1572

84. MNXR22346_i, EC 3.1.2.-
   H2O + 3-[(3aS,4S,5R,7aS)-5-hydroxy-7a-methyl-1-oxo-octahydro-1H-inden-4-yl]-3-oxopropanoyl-CoA <=> H(+) + 3-[(3aS,4S,5R,7aS)-5-hydroxy-7a-methyl-1-oxo-octahydro-1H-indene-4-carboxylate + acetyl-CoA(4-)  (intracellular)

85. MNXR24111_i, EC 2.3.1.12
   CoA + a [pyruvate dehydrogenase E2 protein] N6-S-acetyldihydrolipoyl-L-lysine <=> a [pyruvate dehydrogenase E2 protein] N6-dihydrolipoyl-L-lysine + acetyl-CoA(4-)  (intracellular)
   Genes: MetaCyc_GJMM_453_MONOMER or MetaCyc_GJMM_454_MONOMER or MetaCyc_GJMM_455_MONOMER or MetaCyc_GJMM_456_MONOMER

86. MNXR24110_i, EC 1.8.1.4
   H(+) + NADH(2-) + a [pyruvate dehydrogenase E2 protein] N6-lipoyl-L-lysine <=> a [pyruvate dehydrogenase E2 protein] N6-dihydrolipoyl-L-lysine + NAD(+)  (intracellular)
   Genes: MetaCyc_GJMM_453_MONOMER or MetaCyc_GJMM_454_MONOMER or MetaCyc_GJMM_455_MONOMER or MetaCyc_GJMM_456_MONOMER

87. 2-Oxoglutarate dehydrogenase complex, EC 1.2.1.52, 1.2.4.2, 1.8.1.4, 2.3.1.61
   CoA + 2-oxoglutarate + NAD(+) <=> NADH(2-) + CO(2) + succinyl-CoA(5-)  (intracellular)
   Genes: STH1316 or STH1317 or STH2163 or STH221 or STH222 or STH223 or STH224 or STH414

88. 2-oxoglutarate:[dihydrolipoyllysine-residue succinyltransferase]-lipoyllysine 2-oxidoreductase (decarboxylating, acceptor-succinylating), EC 1.2.4.2
   2 H(+) + 2-oxoglutarate + Enzyme N6-(lipoyl)lysine <=> CO(2) + [Dihydrolipoyllysine-residue succinyltransferase] S-succinyldihydrolipoyllysine  (intracellular)
   Genes: STH1316 or STH1317 or STH2163 or STH221 or STH222 or STH223 or STH224 or STH414

89. R09094
   H(+) + formate <=> CO(2) + H2  (intracellular)
   Genes: STH112 or STH2600 or STH2601 or STH2602 or STH3099 or STH3100 or STH3295 or MetaCyc_GJMM_3406_MONOMER

90. RXN-13158.c, EC 1.1.1.85
   NAD(+) + (2R,3S)-3-isopropylmalate(2-) <=> NADH(2-) + CO(2) + 4-methyl-2-oxopentanoate  (intracellular)
   Genes: STH3035 or MetaCyc_GJMM_2016_MONOMER or MetaCyc_GJMM_3134_MONOMER

91. MNXR61998_i, EC 1.2.4.4
   H(+) + 4-methyl-2-oxopentanoate + an [apo BCAA dehydrogenase E2 protein] N6-lipoyl-L-lysine <=> a [apo BCAA dehydrogenase E2 protein] N6-S-[3-methylbutanoyl]dihydrolipoyl-L-lysine + CO(2)  (intracellular)
   Genes: MetaCyc_GJMM_2235_MONOMER

92. MNXR61993_i, EC 2.3.1.168
   a [apo BCAA dehydrogenase E2 protein] N6-S-[3-methylbutanoyl]dihydrolipoyl-L-lysine + CoA <=> an [apo BCAA dehydrogenase E2 protein] N6-dihydrolipoyl-L-lysine + isovaleryl-CoA  (intracellular)
   Genes: MetaCyc_GJMM_2235_MONOMER

93. MNXR37192_i, EC 2.3.1.168
   2-methylbutanoyl-CoA + an [apo BCAA dehydrogenase E2 protein] N6-dihydrolipoyl-L-lysine <=> [lipoamide acyltransferase] N6-S-[2-methylbutanoyl]dihydrolipoyl-L-lysine + CoA  (intracellular)
   Genes: MetaCyc_GJMM_2235_MONOMER

94. MNXR20554_i, EC 1.2.4.4
   (S)-3-methyl-2-oxovalerate + an [apo BCAA dehydrogenase E2 protein] N6-lipoyl-L-lysine <=> [lipoamide acyltransferase] N6-S-[2-methylbutanoyl]dihydrolipoyl-L-lysine + CO(2)  (intracellular)
   Genes: MetaCyc_GJMM_2235_MONOMER or MetaCyc_GJMM_2238_MONOMER

95. (S)-3-methyl-2-oxopentanoate:NAD+ 2-oxidoreductase (CoA-methylbutanoylating), EC 1.2.1.-, 1.2.1.25
   CoA + (S)-3-methyl-2-oxovalerate + NAD(+) <=> NADH(2-) + CO(2) + 2-methylbutanoyl-CoA  (intracellular)
   Genes: MetaCyc_GJMM_2235_MONOMER

96. MNXR36760_i, EC 1.3.8.5
   an oxidized electron-transfer flavoprotein + 2-methylbutanoyl-CoA <=> a reduced electron-transfer flavoprotein + 2-methylbut-2-enoyl-CoA  (intracellular)

97. MNXR20180_i, EC 1.3.8.1
   crotonoyl-CoA(4-) + a reduced electron-transfer flavoprotein <=> an oxidized electron-transfer flavoprotein + butanoyl-CoA  (intracellular)

98. MNXR63112_i, EC 1.3.8.7
   an oxidized electron-transfer flavoprotein + decanoyl-CoA <=> a reduced electron-transfer flavoprotein + trans-dec-2-enoyl-CoA  (intracellular)
   Genes: MetaCyc_GJMM_1322_MONOMER or MetaCyc_GJMM_1640_MONOMER or MetaCyc_GJMM_2432_MONOMER or MetaCyc_GJMM_2541_MONOMER or MetaCyc_GJMM_2558_MONOMER

99. MNXR62459_i, EC 1.3.8.7
   an oxidized electron-transfer flavoprotein + a medium-chain 2,3,4-saturated fatty acyl CoA <=> a reduced electron-transfer flavoprotein + a medium-chain trans-2,3-dehydroacyl-CoA  (intracellular)
   Genes: MetaCyc_GJMM_1322_MONOMER or MetaCyc_GJMM_1640_MONOMER or MetaCyc_GJMM_2432_MONOMER or MetaCyc_GJMM_2541_MONOMER or MetaCyc_GJMM_2558_MONOMER

100. MNXR61857_i, EC 1.3.8.-
   an oxidized electron-transfer flavoprotein + a 2,3,4-saturated fatty acyl CoA <=> a reduced electron-transfer flavoprotein + a trans-2-enoyl-CoA  (intracellular)
   Genes: MetaCyc_GJMM_1322_MONOMER or MetaCyc_GJMM_1640_MONOMER or MetaCyc_GJMM_2432_MONOMER or MetaCyc_GJMM_2541_MONOMER or MetaCyc_GJMM_2558_MONOMER

101. MNXR20332_i, EC 5.3.3.8
   a cis-3-enoyl-CoA <=> a trans-2-enoyl-CoA  (intracellular)
   Genes: MetaCyc_GJMM_3011_MONOMER

102. MNXR20333_i, EC 4.2.1.17, 4.2.1.74
   H2O + a trans-2-enoyl-CoA <=> a (3S)-3-hydroxyacyl-CoA  (intracellular)
   Genes: MetaCyc_GJMM_228_MONOMER or MetaCyc_GJMM_229_MONOMER or MetaCyc_GJMM_1646_MONOMER

103. MNXR20609_i, EC 5.1.2.3
   a (3R)-3-hydroxyacyl-CoA <=> a (3S)-3-hydroxyacyl-CoA  (intracellular)
   Genes: MetaCyc_GJMM_3011_MONOMER

104. MNXR61444_i, EC 1.1.1.211, 1.1.1.35
   H(+) + NADH(2-) + 3-oxo-fatty acyl-CoA(4-) <=> a (3S)-3-hydroxyacyl-CoA + NAD(+)  (intracellular)
   Genes: MetaCyc_GJMM_1063_MONOMER or MetaCyc_GJMM_3111_MONOMER or MetaCyc_GJMM_2667_MONOMER or MetaCyc_GJMM_3011_MONOMER

105. L-Histidinol:NAD+ oxidoreductase, EC 1.1.1.23
   3 H(+) + 2 NADH(2-) + L-histidine zwitterion <=> L-histidinol(1+) + H2O + 2 NAD(+)  (intracellular)
   Genes: STH2837 or MetaCyc_GJMM_2938_MONOMER

106. MNXR61624_i, EC 1.2.1.-
   CoA + 4-methyl-2-oxopentanoate + NAD(+) <=> NADH(2-) + CO(2) + isovaleryl-CoA  (intracellular)
   Genes: MetaCyc_GJMM_2235_MONOMER

107. MNXR24112_i, EC 1.2.4.1
   H(+) + pyruvate + a [pyruvate dehydrogenase E2 protein] N6-lipoyl-L-lysine <=> CO(2) + a [pyruvate dehydrogenase E2 protein] N6-S-acetyldihydrolipoyl-L-lysine  (intracellular)
   Genes: MetaCyc_GJMM_453_MONOMER or MetaCyc_GJMM_454_MONOMER or MetaCyc_GJMM_455_MONOMER or MetaCyc_GJMM_456_MONOMER

108. MNXR62612_i
   Thiamine diphosphate + a [pyruvate dehydrogenase E2 protein] N6-S-acetyldihydrolipoyl-L-lysine <=> a [pyruvate dehydrogenase E2 protein] N6-lipoyl-L-lysine + 2-Hydroxyethyl-ThPP  (intracellular)
   Genes: MetaCyc_GJMM_453_MONOMER or MetaCyc_GJMM_454_MONOMER or MetaCyc_GJMM_455_MONOMER or MetaCyc_GJMM_456_MONOMER

109. 2-Acetolactate pyruvate-lyase (carboxylating), EC 2.2.1.6
   pyruvate + 2-Hydroxyethyl-ThPP <=> H(+) + 2-acetyllactate + Thiamine diphosphate  (intracellular)
   Genes: STH1014 or STH2684 or STH2689

110. MNXR63289_i
   H(+) + 2-acetyllactate + an oxidized electron acceptor <=> CO(2) + butane-2,3-dione + AH2  (intracellular)

111. MNXR63485_i, EC 1.97.1.3
   AH2 + poly(sulfide) macromolecule <=> poly(sulfide) macromolecule + hydrogen sulfide + an oxidized electron acceptor  (intracellular)
   Genes: MetaCyc_GJMM_125_MONOMER or MetaCyc_GJMM_126_MONOMER

112. MNXR37787_i
   H(+) + poly(sulfide) macromolecule <=> elemental sulfur + hydrogen sulfide  (intracellular)

113. MNXR24790_i
   elemental sulfur + glutathione <=> S-sulfanylglutathionate(1-)  (intracellular)

114. MNXR37333_i
   2 H(+) + 2 S-sulfanylglutathionate(1-) <=> bisorganyltrisulfane + hydrogen sulfide  (intracellular)

115. hydrogen:(acceptor) oxidoreductase, EC 1.12.1.2, 1.12.2.1, 1.12.99.6
   AH2 <=> an oxidized electron acceptor + H2  (intracellular)
   Genes: MetaCyc_GJMM_2683_MONOMER

116. MNXR63946_i
   H(+) + H2O + (Z)-3-aminoacrylate + an oxidized electron acceptor <=> AH2 + (Z)-3-aminoperacrylic acid  (intracellular)

117. NADH:acceptor oxidoreductase, EC 1.6.99.3, 1.6.99.5
   H(+) + NADH(2-) + an oxidized electron acceptor <=> AH2 + NAD(+)  (intracellular)
   Genes: MetaCyc_GJMM_1023_MONOMER or MetaCyc_GJMM_1655_MONOMER or MetaCyc_GJMM_1656_MONOMER or MetaCyc_GJMM_1657_MONOMER or MetaCyc_GJMM_1658_MONOMER or MetaCyc_GJMM_1659_MONOMER or MetaCyc_GJMM_1660_MONOMER or MetaCyc_GJMM_1661_MONOMER or MetaCyc_GJMM_1662_MONOMER or MetaCyc_GJMM_1663_MONOMER or MetaCyc_GJMM_1664_MONOMER or MetaCyc_GJMM_1665_MONOMER or MetaCyc_GJMM_1666_MONOMER or MetaCyc_GJMM_1667_MONOMER or MetaCyc_GJMM_2866_MONOMER or MetaCyc_GJMM_2867_MONOMER or MetaCyc_GJMM_2868_MONOMER or MetaCyc_GJMM_2869_MONOMER or MetaCyc_GJMM_2870_MONOMER or MetaCyc_GJMM_2871_MONOMER or MetaCyc_GJMM_2872_MONOMER or MetaCyc_GJMM_2873_MONOMER or MetaCyc_GJMM_2874_MONOMER or MetaCyc_GJMM_2875_MONOMER or MetaCyc_GJMM_2876_MONOMER or MetaCyc_GJMM_3204_MONOMER

118. formate:acceptor oxidoreductase, EC 1.1.99.33
   H(+) + formate + an oxidized electron acceptor <=> CO(2) + AH2  (intracellular)
   Genes: MetaCyc_GJMM_128_MONOMER or MetaCyc_GJMM_2684_MONOMER or MetaCyc_GJMM_2685_MONOMER or MetaCyc_GJMM_2686_MONOMER or MetaCyc_GJMM_3200_MONOMER or MetaCyc_GJMM_3201_MONOMER or MetaCyc_GJMM_3202_MONOMER or MetaCyc_GJMM_3406_MONOMER

119. ammonia:acceptor oxidoreductase, EC 1.7.99.1
   AH2 + hydroxylamine <=> NH4(+) + H2O + an oxidized electron acceptor  (intracellular)
   Genes: MetaCyc_GJMM_1089_MONOMER

120. MNXR62777_i, EC 1.3.99.-
   H(+) + AH2 + N-methylmyosmine <=> (S)-nicotine + an oxidized electron acceptor  (intracellular)

121. MNXR64151_i, EC 2.4.1.17
   UDP + nicotine-glucuronide <=> (S)-nicotine + UDP-alpha-D-glucuronate(3-)  (intracellular)
   Genes: MetaCyc_GJMM_796_MONOMER

122. MNXR62180_i, EC 2.4.1.17
   H(+) + 3,5,3'-triiodo-L-thyronine acyl β-D-glucuronide + UDP <=> 3,3',5-triiodo-L-thyronine + UDP-alpha-D-glucuronate(3-)  (intracellular)
   Genes: MetaCyc_GJMM_796_MONOMER

123. MNXR62178_i, EC 2.4.1.17
   H(+) + 3,5,3'-triiodo-L-thyronine phenolic β-D-glucuronide + UDP <=> 3,3',5-triiodo-L-thyronine + UDP-alpha-D-glucuronate(3-)  (intracellular)
   Genes: MetaCyc_GJMM_796_MONOMER